One subsystem of Automatically generated from KEGG database (eljungqvist/eciGEL), a genome-scale metabolic model of an organism or community that the file does not name: 4 reactions and 2 genes.

reaction | equation | compartment | EC | gene rule | PMID
Itaconate:CoA ligase (ADP-forming) | ATP + CoA + Itaconate + 0.585467 prot_AKU27689.1 => ADP + Orthophosphate + Itaconyl-CoA | cytosol | 6.2.1.5 | IB49_16275 | -
Itaconate:CoA ligase (ADP-forming) (reversible) | ADP + Orthophosphate + Itaconyl-CoA + 0.669658 prot_AKU27689.1 => ATP + CoA + Itaconate | cytosol | 6.2.1.5 | IB49_16275 | -
Itaconate:CoA ligase (ADP-forming) | ATP + CoA + Itaconate + 0.262112 prot_AKU27688.1 => ADP + Orthophosphate + Itaconyl-CoA | cytosol | 6.2.1.5 | IB49_16270 | -
Itaconate:CoA ligase (ADP-forming) (reversible) | ADP + Orthophosphate + Itaconyl-CoA + 0.545308 prot_AKU27688.1 => ATP + CoA + Itaconate | cytosol | 6.2.1.5 | IB49_16270 | -

Subsystem: C5-Branched dibasic acid metabolism